Pathway: Peroxisome - Psychrobacter sp. P11G5
KEGG pathway psyg04146
Organism: Psychrobacter sp. P11G5 (Prokaryotes > Bacteria > other Gammaproteobacteria > Psychrobacter)
The steps and any description are KEGG's general ones. This genome's genes are matched to them by orthology.
Class: Cellular Processes > Transport and catabolism

## Genes
- AK825_06830: CoA-transferase [K01796; EC 5.1.99.4]
- AK825_00970: hypothetical protein [K01897; EC 6.2.1.3]
- AK825_12310: long-chain fatty acid--CoA ligase [K01897; EC 6.2.1.3]
- AK825_12315: long-chain fatty acid--CoA ligase [K01897; EC 6.2.1.3]
- AK825_04550: NUDIX hydrolase [K03426; EC 3.6.1.22]
- AK825_01820: isocitrate dehydrogenase [K00031; EC 1.1.1.42]
- AK825_01825: isocitrate dehydrogenase [K00031; EC 1.1.1.42]
- AK825_01970: hydroxymethylglutaryl-CoA lyase [K01640; EC 4.1.3.4]
- AK825_03295: catalase [K03781; EC 1.11.1.6]
- AK825_10120: superoxide dismutase [K04565; EC 1.15.1.1]
- AK825_12675: superoxide dismutase [K04564; EC 1.15.1.1]
